SRR9206461.asm1 (Gibbons-Lab/2021_microbiome_course_data): Alginate biosynthesis
Organism: an organism or community that the file does not name
4 reactions and 2 genes.
The model file names no subsystems; reactions are grouped by the subsystem or pathway that their identifiers have in BiGG, VMH, KEGG or MetaCyc, so a group may be only a fragment of its pathway.

reaction | equation | compartment | EC | gene rule | PMID
GDPMANNDH: GDP mannose 6 dehydrogenase | GDP-D-mannose + H2O + 2 Nicotinamide adenine dinucleotide → GDP D mannuronate + 3 H+ + 2 Nicotinamide adenine dinucleotide - reduced | cytosol | - | k141_63_50 | -
PALGSKT: Prealginate biosynthesis from KT2440 | 5 GDP D mannuronate [cytosol] + H2O [cytosol] → 5 GDP [cytosol] + 5 H+ [periplasm] + Prealginate KT2440 beta 1 4 linked copolymers of beta D mannuronic acid 5 units [periplasm] | several | - | - | -
ALGAC5: O Acetylation of Alginate  5 units   acetyl coa dependent | 5 Acetyl-CoA [cytosol] + Prealginate KT2440 beta 1 4 linked copolymers of beta D mannuronic acid 5 units [periplasm] → Alginate 5 units of D mannuronate completelly acetylated [periplasm] + 5 Coenzyme A [cytosol] | several | - | k141_38_399 | -
ALGSex6: Alginate secretion  AlgE dependent | Alginate 5 units of D mannuronate completelly acetylated [periplasm] → Alginate 5 units of D mannuronate completelly acetylated [extracellular space] | several | - | - | -